The Consensus Genome-Scale Metabolic Model of Yeast (hongzhonglu/digital_cell_course): Folate biosynthesis
Organism: Saccharomyces cerevisiae S288C
11 reactions and 7 genes.

reaction | equation | compartment | EC | gene rule | PMID
4-amino-4-deoxychorismate synthase | chorismate + L-glutamine -> 4-amino-4-deoxychorismate + L-glutamate | cytoplasm | 2.6.1.85 | ABZ1 | -
4-aminobenzoate synthase | 4-amino-4-deoxychorismate -> 4-aminobenzoate + H+ + pyruvate | cytoplasm | 4.1.3.38 | ABZ2 | -
dihydrofolate synthase | 7,8-dihydropteroate + ATP + L-glutamate -> ADP + dihydrofolic acid + H+ + phosphate | cytoplasm | 6.3.2.12 | FOL3 | 11731153
dihydrofolate reductase | dihydrofolic acid + H+ + NADPH -> NADP(+) + THF | cytoplasm | 1.5.1.3 | DFR1 | -
dihydroneopterin aldolase | 7,8-dihydroneopterin -> 2-amino-6-(hydroxymethyl)-7,8-dihydropteridin-4-ol + glycolaldehyde | mitochondrion | 2.5.1.15, 2.7.6.3, 4.1.2.25 | FOL1 | -
2-amino-4-hydroxy-6-hydroxymethyldihydropteridine diphosphokinase | 2-amino-6-(hydroxymethyl)-7,8-dihydropteridin-4-ol + ATP -> (2-amino-4-hydroxy-7,8-dihydropteridin-6-yl)methyl trihydrogen diphosphate + AMP + H+ | mitochondrion | 2.5.1.15, 2.7.6.3, 4.1.2.25 | FOL1 | -
dihydropteroate synthase | (2-amino-4-hydroxy-7,8-dihydropteridin-6-yl)methyl trihydrogen diphosphate + 4-aminobenzoate -> 7,8-dihydropteroate + diphosphate | mitochondrion | 2.5.1.15, 2.7.6.3, 4.1.2.25 | FOL1 | -
dihydropteroate synthase | 2-amino-6-(hydroxymethyl)-7,8-dihydropteridin-4-ol + 4-aminobenzoate -> 7,8-dihydropteroate + H2O | mitochondrion | 2.5.1.15, 2.7.6.3, 4.1.2.25 | FOL1 | -
GTP cyclohydrolase I | GTP + H2O -> 7,8-dihydroneopterin 3'-triphosphate + formate + H+ | cytoplasm | 3.5.4.16 | FOL2 | -
dihydroneopterin triphosphate pyrophosphatase | 7,8-dihydroneopterin 3'-triphosphate + H2O -> 7,8-dihydroneopterin 3'-phosphate + diphosphate + H+ | cytoplasm | - | - | -
dihydroneopterin monophosphate dephosphorylase | 7,8-dihydroneopterin 3'-phosphate + H2O -> 7,8-dihydroneopterin + phosphate | cytoplasm | 3.6.-.- | GET3 | -

Genes: FOL1, ABZ1, ABZ2, DFR1, FOL3, GET3, FOL2